Cardiolipin Biosynthesis CL(16:0/16:0/21:0/21:0) (SMP0223442)

Organism: Homo sapiens
Category: Metabolite Pathway / Metabolic

Summary:
Cardiolipin (CL) is an important component of the inner mitochondrial membrane where it constitutes about 20% of the total lipid composition. It is essential for the optimal function of numerous enzymes that are involved in mitochondrial energy metabolism (Wikipedia). Cardiolipin biosynthesis occurs mainly in the mitochondria, but there also exists an alternative synthesis route for CDP-diacylglycerol that takes place in the endoplasmic reticulum. This second route may supplement this pathway. All membrane-localized enzymes are coloured dark green in the image. First, dihydroxyacetone phosphate (or glycerone phosphate) from glycolysis is used by the cytosolic enzyme glycerol-3-phosphate dehydrogenase [NAD(+)] to synthesize sn-glycerol 3-phosphate. Second, the mitochondrial outer membrane enzyme glycerol-3-phosphate acyltransferase esterifies an acyl-group to the sn-1 position of sn-glycerol 3-phosphate to form 1-acyl-sn-glycerol 3-phosphate (lysophosphatidic acid or LPA). Third, the enzyme 1-acyl-sn-glycerol-3-phosphate acyltransferase converts LPA into phosphatidic acid (PA or 1,2-diacyl-sn-glycerol 3-phosphate) by esterifying an acyl-group to the sn-2 position of the glycerol backbone. PA is then transferred to the inner mitochondrial membrane to continue cardiolipin synthesis. Fourth, magnesium-dependent phosphatidate cytidylyltransferase catalyzes the conversion of PA into CDP-diacylglycerol. Fifth, CDP-diacylglycerol--glycerol-3-phosphate 3-phosphatidyltransferase synthesizes phosphatidylglycerophosphate (PGP). Sixth, phosphatidylglycerophosphatase and protein-tyrosine phosphatase dephosphorylates PGP to form phosphatidylglycerol (PG). Last, cardiolipin synthase catalyzes the synthesis of cardiolipin by transferring a phosphatidyl group from a second CDP-diacylglycerol to PG. It requires a divalent metal cation cofactor.

Reactions among these elements:
1. Dihydroxyacetone phosphate + NADH => Glycerol 3-phosphate + NAD; catalyst: Glycerol-3-phosphate dehydrogenase [NAD(+)], cytoplasmic (GPD1)

Proteins:
Glycerol-3-phosphate dehydrogenase [NAD(+)], cytoplasmic (GPD1, P21695); 1-Acyl-sn-glycerol-3-phosphate acyltransferase epsilon (AGPAT5, Q9NUQ2); Phosphatidate cytidylyltransferase 2 (CDS2, O95674); CDP-diacylglycerol--glycerol-3-phosphate 3-phosphatidyltransferase, mitochondrial (PGS1, Q32NB8); Phosphatidylglycerophosphatase and protein-tyrosine phosphatase 1 (PTPMT1, Q8WUK0); Cardiolipin synthase (CRLS1, Q9UJA2); Glycerol-3-phosphate acyltransferase

Genes in the diagram:
GPAM

Metabolites:
CDP-DG(14:0/14:0); CDP-DG(16:0/14:0); Coenzyme A; Cytidine monophosphate; Cytidine triphosphate; Dihydroxyacetone phosphate; Glycerol 3-phosphate; Hydrogen Ion; LysoPA(16:0/0:0); NAD; NADH; Oleoyl-CoA; PA(16:0/14:0); PG(16:0/16:0); PGP(16:0/14:0); Phosphate; Pyrophosphate; Tetradecanoyl-CoA ; Water

References:
PMID 16678169, PMID 21173190, PMID 22409430, PMID 18238778, PMID 16460752, PMID 24549054, PMID 7772607, PMID 14702039, PMID 17974005